Pathway: Carbon metabolism - Lysobacter helvus
KEGG pathway lhx01200
Organism: Lysobacter helvus (Prokaryotes > Bacteria > other Gammaproteobacteria > Lysobacter)
The steps and any description are KEGG's general ones. This genome's genes are matched to them by orthology.
Class: Pathway map

Carbon metabolism is the most basic aspect of life. This map presents an overall view of central carbon metabolism, where the number of carbons is shown for each compound denoted by a circle, excluding a cofactor (CoA, CoM, THF, or THMPT) that is replaced by an asterisk. The map contains carbon utilization pathways of glycolysis (map00010), pentose phosphate pathway (map00030), and citrate cycle (map00020), and six known carbon fixation pathways (map00710 and map00720) as well as some pathways of methane metabolism (map00680). The six carbon fixation pathways are: (1) reductive pentose phosphate cycle (Calvin cycle) in plants and cyanobacteria that perform oxygenic photosynthesis, (2) reductive citrate cycle in photosynthetic green sulfur bacteria and some chemolithoautotrophs, (3) 3-hydroxypropionate bi-cycle in photosynthetic green nonsulfur bacteria, two variants of 4-hydroxybutyrate pathways in Crenarchaeota called (4) hydroxypropionate-hydroxybutyrate cycle and (5) dicarboxylate-hydroxybutyrate cycle, and (6) reductive acetyl-CoA pathway in methanogenic bacteria.

[Glycolysis (Embden-Meyerhof pathway), glucose => pyruvate (module M00001, complete in this genome)]
1) alpha-D-Glucose => alpha-D-Glucose 6-phosphate. ATP + alpha-D-Glucose <=> ADP + alpha-D-Glucose 6-phosphate (R01786, EC 2.7.1.2). Catalysed by glucokinase: glk (LYSHEL_22820).
2) alpha-D-Glucose 6-phosphate <=> D-Fructose 6-phosphate (R13199, EC 5.3.1.9). Catalysed by glucose-6-phosphate isomerase: pgi (LYSHEL_23910).
3) D-Fructose 6-phosphate => D-Fructose 1,6-bisphosphate. ATP + D-Fructose 6-phosphate <=> ADP + D-Fructose 1,6-bisphosphate (R00756, EC 2.7.1.11). Catalysed by ATP-dependent phosphofructokinase / diphosphate-dependent phosphofructokinase: pfkA (LYSHEL_16910).
4) D-Fructose 1,6-bisphosphate <=> Glycerone phosphate + D-Glyceraldehyde 3-phosphate (R01068, EC 4.1.2.13). Catalysed by fructose-bisphosphate aldolase, class I: LYSHEL_06120.
5) Glycerone phosphate <=> D-Glyceraldehyde 3-phosphate. D-Glyceraldehyde 3-phosphate <=> Glycerone phosphate (R01015, EC 5.3.1.1). Catalysed by triosephosphate isomerase (TIM): tpiA (LYSHEL_25060).
6) D-Glyceraldehyde 3-phosphate <=> 3-Phospho-D-glyceroyl phosphate. D-Glyceraldehyde 3-phosphate + Orthophosphate + NAD+ <=> 3-Phospho-D-glyceroyl phosphate + NADH + H+ (R01061, EC 1.2.1.12). Catalysed by glyceraldehyde 3-phosphate dehydrogenase (phosphorylating): gapA (LYSHEL_17510).
7) 3-Phospho-D-glyceroyl phosphate <=> 3-Phospho-D-glycerate. ATP + 3-Phospho-D-glycerate <=> ADP + 3-Phospho-D-glyceroyl phosphate (R01512, EC 2.7.2.3). Catalysed by phosphoglycerate kinase: pgk (LYSHEL_06170).
8) 3-Phospho-D-glycerate <=> 2-Phospho-D-glycerate. 2-Phospho-D-glycerate <=> 3-Phospho-D-glycerate (R01518, EC 5.4.2.12). Catalysed by 2,3-bisphosphoglycerate-independent phosphoglycerate mutase: gpmI (LYSHEL_14150).
9) 2-Phospho-D-glycerate <=> Phosphoenolpyruvate. 2-Phospho-D-glycerate <=> Phosphoenolpyruvate + H2O (R00658, EC 4.2.1.11). Catalysed by enolase 1/2/3: eno (LYSHEL_03750).
10) Phosphoenolpyruvate => Pyruvate. ATP + Pyruvate <=> ADP + Phosphoenolpyruvate (R00200, EC 2.7.1.40). Catalysed by pyruvate kinase: pykA (LYSHEL_06150).

[Citrate cycle (TCA cycle, Krebs cycle) (module M00009, complete in this genome)]
1) Acetyl-CoA + Oxaloacetate <=> Citrate. Citrate + CoA <=> Acetyl-CoA + H2O + Oxaloacetate (R00351, EC 2.3.3.1, 2.3.3.5). Catalysed by citrate synthase: gltA (LYSHEL_17290); 2-methylcitrate synthase: prpC (LYSHEL_04630).
2) Citrate => Isocitrate. Citrate <=> cis-Aconitate + H2O (R01325, EC 4.2.1.3). Catalysed by aconitate hydratase: rpfA (LYSHEL_28700). Then: Isocitrate <=> cis-Aconitate + H2O (R01900, EC 4.2.1.3). Catalysed by aconitate hydratase: rpfA. Alternatively: Citrate <=> Isocitrate (R01324, EC 4.2.1.3). Catalysed by aconitate hydratase: rpfA.
3) Isocitrate => 2-Oxoglutarate. Isocitrate + NADP+ <=> Oxalosuccinate + NADPH + H+ (R01899, EC 1.1.1.42). Catalysed by isocitrate dehydrogenase: icd_2 (LYSHEL_12620). Then: Oxalosuccinate <=> 2-Oxoglutarate + CO2 (R00268, EC 1.1.1.42). Catalysed by isocitrate dehydrogenase: icd_2. Alternatively: Isocitrate + NADP+ <=> 2-Oxoglutarate + CO2 + NADPH + H+ (R00267, EC 1.1.1.42). Catalysed by isocitrate dehydrogenase: icd_2. Alternatively: Isocitrate + NAD+ <=> 2-Oxoglutarate + CO2 + NADH + H+ (R00709, EC 1.1.1.41). Catalysed by isocitrate dehydrogenase (NAD+): icd_1 (LYSHEL_02780).
4) 2-Oxoglutarate + Enzyme N6-(lipoyl)lysine => [Dihydrolipoyllysine-residue succinyltransferase] S-succinyldihydrolipoyllysine. 2-Oxoglutarate + Thiamin diphosphate <=> 3-Carboxy-1-hydroxypropyl-ThPP + CO2 (R00621, EC 1.2.4.2). Catalysed by 2-oxoglutarate dehydrogenase E1 component: sucA (LYSHEL_30400). Then: 3-Carboxy-1-hydroxypropyl-ThPP + Enzyme N6-(lipoyl)lysine <=> [Dihydrolipoyllysine-residue succinyltransferase] S-succinyldihydrolipoyllysine + Thiamin diphosphate (R03316, EC 1.2.4.2). Catalysed by 2-oxoglutarate dehydrogenase E1 component: sucA. Alternatively: 2-Oxoglutarate + Enzyme N6-(lipoyl)lysine <=> [Dihydrolipoyllysine-residue succinyltransferase] S-succinyldihydrolipoyllysine + CO2 (R01700, EC 1.2.4.2). Catalysed by 2-oxoglutarate dehydrogenase E1 component: sucA.
5) [Dihydrolipoyllysine-residue succinyltransferase] S-succinyldihydrolipoyllysine => Succinyl-CoA + Enzyme N6-(dihydrolipoyl)lysine. Succinyl-CoA + Enzyme N6-(dihydrolipoyl)lysine <=> CoA + [Dihydrolipoyllysine-residue succinyltransferase] S-succinyldihydrolipoyllysine (R02570, EC 2.3.1.61). Catalysed by 2-oxoglutarate dehydrogenase E2 component (dihydrolipoamide succinyltransferase): sucB (LYSHEL_30410).
6) Enzyme N6-(dihydrolipoyl)lysine => Enzyme N6-(lipoyl)lysine. Enzyme N6-(dihydrolipoyl)lysine + NAD+ <=> Enzyme N6-(lipoyl)lysine + NADH + H+ (R07618, EC 1.8.1.4). Catalysed by dihydrolipoyl dehydrogenase: lpdA (LYSHEL_15800), ldp (LYSHEL_30420).
7) Succinyl-CoA <=> Succinate. ATP + Succinate + CoA <=> ADP + Orthophosphate + Succinyl-CoA (R00405, EC 6.2.1.5). Catalysed by succinyl-CoA synthetase alpha subunit: sucD (LYSHEL_07600); succinyl-CoA synthetase beta subunit: sucC (LYSHEL_07610).
8) Succinate <=> Fumarate. Quinone + Succinate <=> Hydroquinone + Fumarate (R02164, EC 1.3.5.1). Catalysed by succinate dehydrogenase flavoprotein subunit: sdhA (LYSHEL_24770); succinate dehydrogenase iron-sulfur subunit: sdhB (LYSHEL_24780); succinate dehydrogenase cytochrome b subunit: sdhC (LYSHEL_24750); succinate dehydrogenase membrane anchor subunit: sdhD (LYSHEL_24760).
9) Fumarate <=> (S)-Malate. (S)-Malate <=> Fumarate + H2O (R01082, EC 4.2.1.2). Catalysed by fumarate hydratase, class I: fumB (LYSHEL_24550); fumarate hydratase, class II: fumC (LYSHEL_30350).
10) (S)-Malate <=> Oxaloacetate. (S)-Malate + NAD+ <=> Oxaloacetate + NADH + H+ (R00342, EC 1.1.1.37). Catalysed by malate dehydrogenase: mdh (LYSHEL_04660).

[Methylcitrate cycle (module M00982, complete in this genome)]
1) Oxaloacetate + Propanoyl-CoA <=> 2-Methylcitrate. 2-Methylcitrate + CoA <=> Propanoyl-CoA + Oxaloacetate + H2O (R00931, EC 2.3.3.5). Catalysed by 2-methylcitrate synthase: prpC.
2) 2-Methylcitrate => 2-Methyl-trans-aconitate. Reaction R11263. No gene is listed for this step.
3) 2-Methyl-trans-aconitate => (Z)-But-2-ene-1,2,3-tricarboxylate. Reaction R11264. No gene is listed for this step.
  Alternative to steps 2-3: 2-Methylcitrate => (Z)-But-2-ene-1,2,3-tricarboxylate. 2-Methylcitrate <=> (Z)-But-2-ene-1,2,3-tricarboxylate + H2O (R04424, EC 4.2.1.79). Catalysed by 2-methylcitrate dehydratase: prpD (LYSHEL_04570).
4) (Z)-But-2-ene-1,2,3-tricarboxylate <=> (2S,3R)-3-Hydroxybutane-1,2,3-tricarboxylate. (2S,3R)-3-Hydroxybutane-1,2,3-tricarboxylate <=> (Z)-But-2-ene-1,2,3-tricarboxylate + H2O (R04425, EC 4.2.1.99). Catalysed by aconitate hydratase A / 2-methylisocitrate dehydratase: rpfA.
5) (2S,3R)-3-Hydroxybutane-1,2,3-tricarboxylate <=> Succinate. (2S,3R)-3-Hydroxybutane-1,2,3-tricarboxylate <=> Pyruvate + Succinate (R00409, EC 4.1.3.30). Catalysed by isocitrate/methylisocitrate lyase: aceA (LYSHEL_13800); methylisocitrate lyase: prpB (LYSHEL_04650).
6) Succinate <=> Fumarate. Reaction R02164 (sdhA, sdhB, sdhC, sdhD), as in step 8 of module M00009.
7) Fumarate <=> (S)-Malate. Reaction R01082 (fumB, fumC), as in step 9 of module M00009.
8) (S)-Malate <=> Oxaloacetate. Reaction R00342 (mdh), as in step 10 of module M00009.

[Glyoxylate cycle (module M00012, complete in this genome)]
1) Acetyl-CoA + Oxaloacetate <=> Citrate. Reaction R00351 (gltA, prpC), as in step 1 of module M00009.
2) Citrate => cis-Aconitate. Reaction R01325 (rpfA), as in step 2 of module M00009.
3) cis-Aconitate => Isocitrate. Reaction R01900 (rpfA), as in step 2 of module M00009.
4) Isocitrate => Glyoxylate. Isocitrate <=> Succinate + Glyoxylate (R00479, EC 4.1.3.1). Catalysed by isocitrate/methylisocitrate lyase: aceA.
5) Acetyl-CoA + Glyoxylate <=> (S)-Malate. (S)-Malate + CoA <=> Acetyl-CoA + H2O + Glyoxylate (R00472, EC 2.3.3.9). Catalysed by malate synthase: mls (LYSHEL_13790).
6) (S)-Malate <=> Oxaloacetate. Reaction R00342 (mdh), as in step 10 of module M00009.

[Entner-Doudoroff pathway, glucose-6P => glyceraldehyde-3P + pyruvate (module M00008, complete in this genome)]
1) beta-D-Glucose 6-phosphate => D-Glucono-1,5-lactone 6-phosphate. beta-D-Glucose 6-phosphate + NADP+ <=> D-Glucono-1,5-lactone 6-phosphate + NADPH + H+ (R02736, EC 1.1.1.363, 1.1.1.49). Catalysed by glucose-6-phosphate 1-dehydrogenase: zwf (LYSHEL_22790).
2) D-Glucono-1,5-lactone 6-phosphate => 6-Phospho-D-gluconate. D-Glucono-1,5-lactone 6-phosphate + H2O <=> 6-Phospho-D-gluconate (R02035, EC 3.1.1.31). Catalysed by 6-phosphogluconolactonase: LYSHEL_22800.
3) 6-Phospho-D-gluconate => 2-Dehydro-3-deoxy-6-phospho-D-gluconate. 6-Phospho-D-gluconate <=> 2-Dehydro-3-deoxy-6-phospho-D-gluconate + H2O (R02036, EC 4.2.1.12). Catalysed by phosphogluconate dehydratase: edd (LYSHEL_22810).
4) 2-Dehydro-3-deoxy-6-phospho-D-gluconate <=> D-Glyceraldehyde 3-phosphate + Pyruvate (R05605, EC 4.1.2.14). Catalysed by 2-dehydro-3-deoxyphosphogluconate aldolase / (4S)-4-hydroxy-2-oxoglutarate aldolase: LYSHEL_22830.

[Glycine cleavage system (module M00621, complete in this genome)]
1) Glycine + Lipoylprotein <=> [Protein]-S8-aminomethyldihydrolipoyllysine + CO2 (R03425, EC 1.4.4.2). Catalysed by glycine cleavage system P protein (glycine dehydrogenase): gcvP (LYSHEL_19080).
2) [Protein]-S8-aminomethyldihydrolipoyllysine + Tetrahydrofolate <=> Dihydrolipoylprotein + 5,10-Methylenetetrahydrofolate + Ammonia (R04125, EC 2.1.2.10). Catalysed by glycine cleavage system T protein (aminomethyltransferase): gcvT (LYSHEL_17930).
3) Dihydrolipoylprotein => Lipoylprotein. Dihydrolipoylprotein + NAD+ <=> Lipoylprotein + NADH + H+ (R03815, EC 1.8.1.4). Catalysed by dihydrolipoyl dehydrogenase: lpdA, ldp.
4) From the substrate of step 2: Glycine + Tetrahydrofolate => Ammonia + 5,10-Methylenetetrahydrofolate. Glycine + Tetrahydrofolate + NAD+ <=> 5,10-Methylenetetrahydrofolate + Ammonia + CO2 + NADH + H+ (R01221, EC 1.4.1.27). Catalysed by glycine cleavage system P protein (glycine dehydrogenase): gcvP; dihydrolipoyl dehydrogenase: lpdA, ldp; glycine cleavage system T protein (aminomethyltransferase): gcvT; glycine cleavage system H protein: gcvH (LYSHEL_17940).

[Reductive pentose phosphate cycle (Calvin cycle) (module M00165, partly present)]
1) CO2 + D-Ribulose 1,5-bisphosphate => 3-Phospho-D-glycerate. Reaction R00024. No gene is listed for this step.
2) 3-Phospho-D-glycerate <=> 3-Phospho-D-glyceroyl phosphate. Reaction R01512 (pgk), as in step 7 of module M00001.
3) 3-Phospho-D-glyceroyl phosphate <=> D-Glyceraldehyde 3-phosphate. Reaction R01061 (gapA), as in step 6 of module M00001.
4) D-Glyceraldehyde 3-phosphate <=> Glycerone phosphate. Reaction R01015 (tpiA), as in step 5 of module M00001.
5) D-Glyceraldehyde 3-phosphate + Glycerone phosphate <=> D-Fructose 1,6-bisphosphate. Reaction R01068 (LYSHEL_06120), as in step 4 of module M00001.
6) D-Fructose 1,6-bisphosphate => D-Fructose 6-phosphate. D-Fructose 1,6-bisphosphate + H2O <=> D-Fructose 6-phosphate + Orthophosphate (R00762, EC 3.1.3.11). Catalysed by fructose-1,6-bisphosphatase I: fbp (LYSHEL_12250).
7) D-Fructose 6-phosphate + D-Glyceraldehyde 3-phosphate <=> D-Erythrose 4-phosphate + D-Xylulose 5-phosphate (R01067, EC 2.2.1.1). Catalysed by transketolase: tktA (LYSHEL_17440).
8) D-Erythrose 4-phosphate + Glycerone phosphate => Sedoheptulose 1,7-bisphosphate. Sedoheptulose 1,7-bisphosphate <=> Glycerone phosphate + D-Erythrose 4-phosphate (R01829, EC 4.1.2.13). Catalysed by fructose-bisphosphate aldolase, class I: LYSHEL_06120.
9) From the product of step 7: D-Erythrose 4-phosphate + D-Fructose 6-phosphate <=> Sedoheptulose 7-phosphate + D-Glyceraldehyde 3-phosphate. Reaction R08575. No gene is listed for this step.
10) From the product of step 8: Sedoheptulose 1,7-bisphosphate => Sedoheptulose 7-phosphate. Reaction R01845. No gene is listed for this step.
11) Sedoheptulose 7-phosphate + D-Glyceraldehyde 3-phosphate <=> D-Ribose 5-phosphate + D-Xylulose 5-phosphate (R01641, EC 2.2.1.1). Catalysed by transketolase: tktA.
12) D-Ribose 5-phosphate <=> D-Ribulose 5-phosphate (R01056, EC 5.3.1.6). Catalysed by ribose 5-phosphate isomerase A: rpiA (LYSHEL_17070).
13) From the product of step 11: D-Xylulose 5-phosphate <=> D-Ribulose 5-phosphate. D-Ribulose 5-phosphate <=> D-Xylulose 5-phosphate (R01529, EC 5.1.3.1). Catalysed by ribulose-phosphate 3-epimerase: rpe (LYSHEL_09140).
14) D-Ribulose 5-phosphate => D-Ribulose 1,5-bisphosphate. Reaction R01523. No gene is listed for this step.

[Serine biosynthesis, glycerate-3P => serine (module M00020, partly present)]
1) 3-Phospho-D-glycerate => 3-Phosphonooxypyruvate. 3-Phospho-D-glycerate + NAD+ <=> 3-Phosphonooxypyruvate + NADH + H+ (R01513, EC 1.1.1.95). Catalysed by D-3-phosphoglycerate dehydrogenase / 2-oxoglutarate reductase: LYSHEL_04480.
2) 3-Phosphonooxypyruvate => O-Phospho-L-serine. O-Phospho-L-serine + 2-Oxoglutarate <=> 3-Phosphonooxypyruvate + L-Glutamate (R04173, EC 2.6.1.52). Catalysed by phosphoserine aminotransferase: serC (LYSHEL_27470).
3) O-Phospho-L-serine => L-Serine. Reaction R00582. No gene is listed for this step.

[Further reactions]
  Acetyl-CoA => Malonyl-CoA. ATP + Acetyl-CoA + HCO3- <=> ADP + Orthophosphate + Malonyl-CoA (R00742, EC 6.4.1.2). Catalysed by acetyl-CoA carboxylase, biotin carboxylase subunit: accC_2 (LYSHEL_16480); acetyl-CoA carboxylase carboxyl transferase subunit alpha: accA (LYSHEL_21160); acetyl-CoA carboxylase carboxyl transferase subunit beta: accD_2 (LYSHEL_24250); acetyl-CoA carboxylase biotin carboxyl carrier protein: bccP (LYSHEL_16490).
  3-Hydroxypropionyl-CoA => Propenoyl-CoA. 3-Hydroxypropionyl-CoA <=> Propenoyl-CoA + H2O (R03045, EC 4.2.1.17). Catalysed by 3-hydroxyacyl-CoA dehydrogenase / enoyl-CoA hydratase / 3-hydroxybutyryl-CoA epimerase: fadB_1 (LYSHEL_02240).
  Crotonoyl-CoA <=> (S)-3-Hydroxybutanoyl-CoA. (S)-3-Hydroxybutanoyl-CoA <=> Crotonoyl-CoA + H2O (R03026, EC 4.2.1.150, 4.2.1.17). Catalysed by short-chain-enoyl-CoA hydratase: crt (LYSHEL_23140); 3-hydroxyacyl-CoA dehydrogenase / enoyl-CoA hydratase / 3-hydroxybutyryl-CoA epimerase: fadB_1.
  (S)-3-Hydroxybutanoyl-CoA <=> Acetoacetyl-CoA. (S)-3-Hydroxybutanoyl-CoA + NAD+ <=> Acetoacetyl-CoA + NADH + H+ (R01975, EC 1.1.1.35). Catalysed by 3-hydroxyacyl-CoA dehydrogenase / enoyl-CoA hydratase / 3-hydroxybutyryl-CoA epimerase: fadB_1; 3-hydroxyacyl-CoA dehydrogenase: fadB_2 (LYSHEL_28090).
  Acetoacetyl-CoA <=> Acetyl-CoA. 2 Acetyl-CoA <=> CoA + Acetoacetyl-CoA (R00238, EC 2.3.1.9). Catalysed by acetyl-CoA C-acetyltransferase: atoB (LYSHEL_00790), yfcY (LYSHEL_13090).
  Pyruvate => Phosphoenolpyruvate. ATP + Pyruvate + H2O <=> AMP + Phosphoenolpyruvate + Orthophosphate (R00199, EC 2.7.9.2). Catalysed by pyruvate, water dikinase: ppsA (LYSHEL_28330).
  Acetoacetyl-CoA <=> (R)-3-Hydroxybutanoyl-CoA. (R)-3-Hydroxybutanoyl-CoA + NADP+ <=> Acetoacetyl-CoA + NADPH + H+ (R01977, EC 1.1.1.36). Catalysed by acetoacetyl-CoA reductase: phbB (LYSHEL_01460), phbB-1 (LYSHEL_01480).
  Glycine => L-Serine. 5,10-Methylenetetrahydrofolate + Glycine + H2O <=> Tetrahydrofolate + L-Serine (R00945, EC 2.1.2.1). Catalysed by glycine hydroxymethyltransferase: glyA (LYSHEL_08200).
  beta-D-Glucose 6-phosphate => D-Glucono-1,5-lactone 6-phosphate. beta-D-Glucose 6-phosphate + NAD+ <=> D-Glucono-1,5-lactone 6-phosphate + NADH + H+ (R10907, EC 1.1.1.363). Catalysed by glucose-6-phosphate 1-dehydrogenase: zwf.
  Acetate => Acetyl-CoA. ATP + Acetate + CoA <=> AMP + Diphosphate + Acetyl-CoA (R00235, EC 6.2.1.1). Catalysed by acetyl-CoA synthetase: acsA (LYSHEL_11880).
  10-Formyltetrahydrofolate => 5,10-Methenyltetrahydrofolate. 5,10-Methenyltetrahydrofolate + H2O <=> 10-Formyltetrahydrofolate + H+ (R01655, EC 3.5.4.9). Catalysed by methylenetetrahydrofolate dehydrogenase (NADP+) / methenyltetrahydrofolate cyclohydrolase: folD (LYSHEL_28250).
  5,10-Methenyltetrahydrofolate => 5,10-Methylenetetrahydrofolate. 5,10-Methylenetetrahydrofolate + NADP+ <=> 5,10-Methenyltetrahydrofolate + NADPH (R01220, EC 1.5.1.5). Catalysed by methylenetetrahydrofolate dehydrogenase (NADP+) / methenyltetrahydrofolate cyclohydrolase: folD.
  5,10-Methylenetetrahydrofolate => 5-Methyltetrahydrofolate. 5-Methyltetrahydrofolate + NAD+ <=> 5,10-Methylenetetrahydrofolate + NADH + H+ (R07168, EC 1.5.1.54). Catalysed by methylenetetrahydrofolate reductase (NADH): metF (LYSHEL_17780).
  (S)-Malate <=> Pyruvate + CO2. (S)-Malate + NADP+ <=> Pyruvate + CO2 + NADPH + H+ (R00216, EC 1.1.1.40). Catalysed by malate dehydrogenase (oxaloacetate-decarboxylating)(NADP+): maeB (LYSHEL_14770).
  O-Acetyl-L-serine + Hydrogen sulfide => L-Cysteine. O-Acetyl-L-serine + Hydrogen sulfide <=> L-Cysteine + Acetate (R00897, EC 2.5.1.47). Catalysed by cysteine synthase: cysK (LYSHEL_06070), LYSHEL_07240, LYSHEL_11740.
  D-Ribose 5-phosphate <=> 5-Phospho-alpha-D-ribose 1-diphosphate. ATP + D-Ribose 5-phosphate <=> AMP + 5-Phospho-alpha-D-ribose 1-diphosphate (R01049, EC 2.7.6.1). Catalysed by ribose-phosphate pyrophosphokinase: prs (LYSHEL_05210).
  Pyruvate => Acetyl-CoA. Pyruvate + CoA + NAD+ <=> Acetyl-CoA + CO2 + NADH + H+ (R00209, EC 1.2.1.104). Catalysed by pyruvate dehydrogenase E1 component: aceE (LYSHEL_14830); dihydrolipoyl dehydrogenase: lpdA, ldp; pyruvate dehydrogenase E2 component (dihydrolipoyllysine-residue acetyltransferase): phdB (LYSHEL_15790).
  2-Oxoglutarate => Succinyl-CoA. 2-Oxoglutarate + CoA + NAD+ <=> Succinyl-CoA + CO2 + NADH + H+ (R08549, EC 1.2.1.105). Catalysed by 2-oxoglutarate dehydrogenase E1 component: sucA; dihydrolipoyl dehydrogenase: lpdA, ldp; 2-oxoglutarate dehydrogenase E2 component (dihydrolipoamide succinyltransferase): sucB.
  alpha-D-Glucose 6-phosphate <=> beta-D-Fructose 6-phosphate (R02740, EC 5.3.1.9). Catalysed by glucose-6-phosphate isomerase: pgi.
  L-Serine => Ammonia + Pyruvate. L-Serine <=> Pyruvate + Ammonia (R00220, EC 4.3.1.17, 4.3.1.19). Catalysed by L-serine dehydratase: sdaA (LYSHEL_18270); threonine dehydratase: ilvA (LYSHEL_12220).
  Formaldehyde => Formate. S-Formylglutathione + H2O <=> Formate + Glutathione (R00527, EC 3.1.2.12). Catalysed by S-formylglutathione hydrolase: LYSHEL_14520.
  Formaldehyde => Formate. S-(Hydroxymethyl)glutathione + NAD+ <=> S-Formylglutathione + NADH + H+ (R06983, EC 1.1.1.284). Catalysed by S-(hydroxymethyl)glutathione dehydrogenase / alcohol dehydrogenase: LYSHEL_14510.

[Modules complete in this genome]
  Citrate cycle, first carbon oxidation, oxaloacetate => 2-oxoglutarate (M00010)
  Citrate cycle, second carbon oxidation, 2-oxoglutarate => oxaloacetate (M00011)
  Glyoxylate cycle (M00012)
  Glycolysis, core module involving three-carbon compounds (M00002)
  PRPP biosynthesis, ribose-5P => PRPP (M00005)
  Glycolysis (Embden-Meyerhof pathway), glucose => pyruvate (M00001)
  Entner-Doudoroff pathway, glucose-6P => glyceraldehyde-3P + pyruvate (M00008)
  Citrate cycle (TCA cycle, Krebs cycle) (M00009)
  Glycine cleavage system (M00621)
  Pyruvate oxidation, pyruvate => acetyl-CoA (M00307)
  Methylcitrate cycle (M00982)
